Lactobacillus rhamnosus strain CNCM-I-3698 (Tjmoutinho/Lactobacillus): Exchange and demand reactions
Organism: Lacticaseibacillus rhamnosus
106 reactions.

Boundary reactions, extracellular, both ways: H+; L-methionine R-oxide; Pb; Glycine; L-alanylglycine; ala-L-Thr-L; ala-L-glu-L; Salicin; Cd2+; GLUM; D-Fructose; Glycerol-3-phosphate; H2O; Cu2+; D-Mannitol; Cys-Gly; GLCN; NH3; hexanesulfonate; Fe2+; Maltose; Glycerol; Gly-Met; Phosphate; L-Methionine; Choline sulfate; Zn2+; Choline; ala-L-asp-L; Sucrose; Melibiose; ethanesulfonate; Dulcose; Taurine; Gly-Phe; D-Serine; L-Serine; Xylose; D-Methionine; N-Acetyl-D-glucosamine; Butyro-betaine; Gly-Cys; Ursin; LACT; XAN; Gly-Gln; Riboflavin; Amylotriose; Sorbitol; D-Alanine; Mg; D-Mannose; Thyminose; Isethionate; butanesulfonate; L-Lysine; BET; Gly-Tyr; fe3; Na+; Mn2+; Co2+; ARSENOBETAINE; L-Methionine S-oxide; Hg2+; Ala-Leu; L-Cysteate; gly-asp-L; D-Glucose; MOPS; TRHL; D-Ribose; crotonobetaine; Sulfoacetate; gly-pro-L; Maltohexaose; Gly-Leu; O2; gly-glu-L; methanesulfonate; Ala-Gln; Uracil; L-Glutamine; met-L-ala-L; gly-asn-L; K+; Ala-His; Thiamin; CELB; L-Inositol; CO2; L-Arginine; L-Isoleucine; Ca2+; ocdca; L-Tryptophan; Sulfate; Nicotinamide ribonucleotide; Heme; L-Valine; PAN; Folate; Cl-; Menaquinone 7; Spermidine.

Boundary reactions, cytosol, both ways: Biomass.